A KEGG organism pathway
Organism: Streptomyces sp. RLB1-33 (Prokaryotes > Bacteria > Actinomycetota > Streptomyces)
Derived from the reference map by orthology, which does not show that the pathway is active here.

[Reaction sequence 1]
(1) 5-Phospho-alpha-D-ribose 1-diphosphate + L-Glutamine => 5-Phosphoribosylamine. 5-Phosphoribosylamine + Diphosphate + L-Glutamate <=> L-Glutamine + 5-Phospho-alpha-D-ribose 1-diphosphate + H2O (R01072, EC 2.4.2.14). Catalysed by amidophosphoribosyltransferase: purF (HEP84_25290).
(2) 5-Phosphoribosylamine => 5'-Phosphoribosylglycinamide. ATP + 5-Phosphoribosylamine + Glycine <=> ADP + Orthophosphate + 5'-Phosphoribosylglycinamide (R04144, EC 6.3.4.13). Catalysed by phosphoribosylamine---glycine ligase: purD (HEP84_25380).
(3) 5'-Phosphoribosylglycinamide => 5'-Phosphoribosyl-N-formylglycinamide. 10-Formyltetrahydrofolate + 5'-Phosphoribosylglycinamide <=> Tetrahydrofolate + 5'-Phosphoribosyl-N-formylglycinamide (R04325, EC 2.1.2.2). Catalysed by phosphoribosylglycinamide formyltransferase 1: purN (HEP84_31205).
(4) 5'-Phosphoribosyl-N-formylglycinamide => 2-(Formamido)-N1-(5'-phosphoribosyl)acetamidine. ATP + 5'-Phosphoribosyl-N-formylglycinamide + L-Glutamine + H2O <=> ADP + Orthophosphate + 2-(Formamido)-N1-(5'-phosphoribosyl)acetamidine + L-Glutamate (R04463, EC 6.3.5.3). Catalysed by phosphoribosylformylglycinamidine synthase subunit PurS: purS (HEP84_25320); phosphoribosylformylglycinamidine synthase subunit PurQ / glutaminase: purQ (HEP84_25315); phosphoribosylformylglycinamidine synthase subunit PurL: purL (HEP84_25310).
(5) 2-(Formamido)-N1-(5'-phosphoribosyl)acetamidine => Aminoimidazole ribotide. ATP + 2-(Formamido)-N1-(5'-phosphoribosyl)acetamidine <=> ADP + Orthophosphate + Aminoimidazole ribotide (R04208, EC 6.3.3.1). Catalysed by phosphoribosylformylglycinamidine cyclo-ligase: purM (HEP84_25285).
(6) Aminoimidazole ribotide => 5-Carboxyamino-1-(5-phospho-D-ribosyl)imidazole. ATP + Aminoimidazole ribotide + HCO3- <=> ADP + Orthophosphate + 5-Carboxyamino-1-(5-phospho-D-ribosyl)imidazole (R07404, EC 6.3.4.18). Catalysed by 5-(carboxyamino)imidazole ribonucleotide synthase: HEP84_22110.
(7) 5-Carboxyamino-1-(5-phospho-D-ribosyl)imidazole <=> 1-(5-Phospho-D-ribosyl)-5-amino-4-imidazolecarboxylate (R07405, EC 5.4.99.18). Catalysed by 5-(carboxyamino)imidazole ribonucleotide mutase: purE (HEP84_22105).
(8) 1-(5-Phospho-D-ribosyl)-5-amino-4-imidazolecarboxylate <=> 1-(5'-Phosphoribosyl)-5-amino-4-(N-succinocarboxamide)-imidazole. ATP + 1-(5-Phospho-D-ribosyl)-5-amino-4-imidazolecarboxylate + L-Aspartate <=> ADP + Orthophosphate + 1-(5'-Phosphoribosyl)-5-amino-4-(N-succinocarboxamide)-imidazole (R04591, EC 6.3.2.6). Catalysed by phosphoribosylaminoimidazole-succinocarboxamide synthase: HEP84_25365.
(9) 1-(5'-Phosphoribosyl)-5-amino-4-(N-succinocarboxamide)-imidazole <=> 1-(5'-Phosphoribosyl)-5-amino-4-imidazolecarboxamide. 1-(5'-Phosphoribosyl)-5-amino-4-(N-succinocarboxamide)-imidazole <=> Fumarate + 1-(5'-Phosphoribosyl)-5-amino-4-imidazolecarboxamide (R04559, EC 4.3.2.2). Catalysed by adenylosuccinate lyase: purB (HEP84_10900).
(10) 1-(5'-Phosphoribosyl)-5-amino-4-imidazolecarboxamide => 1-(5'-Phosphoribosyl)-5-formamido-4-imidazolecarboxamide. 10-Formyltetrahydrofolate + 1-(5'-Phosphoribosyl)-5-amino-4-imidazolecarboxamide <=> Tetrahydrofolate + 1-(5'-Phosphoribosyl)-5-formamido-4-imidazolecarboxamide (R04560, EC 2.1.2.3). Catalysed by phosphoribosylaminoimidazolecarboxamide formyltransferase / IMP cyclohydrolase: purH (HEP84_31210).
(11) 1-(5'-Phosphoribosyl)-5-formamido-4-imidazolecarboxamide <=> IMP. IMP + H2O <=> 1-(5'-Phosphoribosyl)-5-formamido-4-imidazolecarboxamide (R01127, EC 3.5.4.10). Catalysed by phosphoribosylaminoimidazolecarboxamide formyltransferase / IMP cyclohydrolase: purH.

[Reaction sequence 2]
(1) Xanthine => Urate. Xanthine + NAD+ + H2O <=> Urate + NADH + H+ (R02103, EC 1.17.1.4). Catalysed by xanthine dehydrogenase YagR molybdenum-binding subunit: HEP84_09830, HEP84_41905; xanthine dehydrogenase YagS FAD-binding subunit: HEP84_09835, HEP84_41900; xanthine dehydrogenase YagT iron-sulfur-binding subunit: HEP84_09840, HEP84_41895.
(2) Urate => 5-Hydroxyisourate. Urate + Oxygen + H2O <=> 5-Hydroxyisourate + Hydrogen peroxide (R02106, EC 1.7.3.3). Catalysed by urate oxidase: pucL (HEP84_39725).
(3) 5-Hydroxyisourate => 5-Hydroxy-2-oxo-4-ureido-2,5-dihydro-1H-imidazole-5-carboxylate. 5-Hydroxyisourate + H2O <=> 5-Hydroxy-2-oxo-4-ureido-2,5-dihydro-1H-imidazole-5-carboxylate (R06601, EC 3.5.2.17). Catalysed by 5-hydroxyisourate hydrolase: uraH (HEP84_39720).
(4) 5-Hydroxy-2-oxo-4-ureido-2,5-dihydro-1H-imidazole-5-carboxylate => (S)-Allantoin. 5-Hydroxy-2-oxo-4-ureido-2,5-dihydro-1H-imidazole-5-carboxylate <=> (S)-Allantoin + CO2 (R06604, EC 4.1.1.97). Catalysed by 2-oxo-4-hydroxy-4-carboxy-5-ureidoimidazoline decarboxylase: HEP84_31545, uraD (HEP84_39715).
(5) (S)-Allantoin <=> Allantoate. (S)-Allantoin + H2O <=> Allantoate (R02425, EC 3.5.2.5). Catalysed by allantoinase: allB (HEP84_40120).
(6) Allantoate <=> Urea. Allantoate + H2O <=> (S)-Ureidoglycolate + Urea (R02422, EC 3.5.3.4). Catalysed by allantoicase: alc (HEP84_40125).

[Reaction sequence 3 (genes listed for only part of it)]
(1) AMP => IMP. Reaction R00181. No gene is listed for this step.
(2) IMP => Inosine. IMP + H2O <=> Inosine + Orthophosphate (R01126, EC 3.1.3.5). Catalysed by 5'-nucleotidase: HEP84_24875; 5'-nucleotidase: HEP84_20985.
(3) From the substrate of step 1: AMP => Adenosine. AMP + H2O <=> Adenosine + Orthophosphate (R00183, EC 3.1.3.5). Catalysed by 5'-nucleotidase: HEP84_24875; 5'-nucleotidase: HEP84_20985.
(4) Adenosine => Inosine. Adenosine + H2O <=> Inosine + Ammonia (R01560, EC 3.5.4.4). Catalysed by adenosine deaminase: HEP84_06970, HEP84_30305, HEP84_31815; purine-nucleoside/S-methyl-5'-thioadenosine phosphorylase / adenosine deaminase: pgeF (HEP84_16365).
(5) Inosine <=> Hypoxanthine. Inosine + Orthophosphate <=> Hypoxanthine + alpha-D-Ribose 1-phosphate (R01863, EC 2.4.2.1). Catalysed by purine-nucleoside phosphorylase: HEP84_31895; purine-nucleoside/S-methyl-5'-thioadenosine phosphorylase / adenosine deaminase: pgeF.
(6) Hypoxanthine => Xanthine. Hypoxanthine + NAD+ + H2O <=> Xanthine + NADH + H+ (R01768, EC 1.17.1.4). Catalysed by xanthine dehydrogenase YagR molybdenum-binding subunit: HEP84_09830, HEP84_41905; xanthine dehydrogenase YagS FAD-binding subunit: HEP84_09835, HEP84_41900; xanthine dehydrogenase YagT iron-sulfur-binding subunit: HEP84_09840, HEP84_41895.
(7) Xanthine => Urate. Reaction R02103 (HEP84_09830, HEP84_41905, HEP84_09835, HEP84_41900, HEP84_09840, HEP84_41895), as in step 1 of reaction sequence 2.

[Reaction sequence 4]
(1) IMP => N6-(1,2-Dicarboxyethyl)-AMP. GTP + IMP + L-Aspartate <=> GDP + Orthophosphate + N6-(1,2-Dicarboxyethyl)-AMP (R01135, EC 6.3.4.4). Catalysed by adenylosuccinate synthase: HEP84_28190.
(2) N6-(1,2-Dicarboxyethyl)-AMP => AMP. N6-(1,2-Dicarboxyethyl)-AMP <=> Fumarate + AMP (R01083, EC 4.3.2.2). Catalysed by adenylosuccinate lyase: purB.
(3) AMP <=> ADP. ATP + AMP <=> 2 ADP (R00127, EC 2.7.4.3). Catalysed by adenylate kinase: HEP84_30615.
(4) ADP <=> ATP. ATP + NDP <=> ADP + Nucleoside triphosphate (R00331, EC 2.7.4.6). Catalysed by nucleoside-diphosphate kinase: ndk (HEP84_19580).

[Reaction sequence 5]
(1) ADP => dADP. dADP + Thioredoxin disulfide + H2O <=> Thioredoxin + ADP (R02017, EC 1.17.4.1). Catalysed by ribonucleoside-diphosphate reductase alpha chain: HEP84_33555, HEP84_37220; ribonucleoside-diphosphate reductase beta chain: HEP84_33550.
(2) dADP <=> dATP. ATP + dADP <=> ADP + dATP (R01137, EC 2.7.4.6). Catalysed by nucleoside-diphosphate kinase: ndk.
(3) New starting compound: GDP => dGDP. dGDP + Thioredoxin disulfide + H2O <=> GDP + Thioredoxin (R02019, EC 1.17.4.1). Catalysed by ribonucleoside-diphosphate reductase alpha chain: HEP84_33555, HEP84_37220; ribonucleoside-diphosphate reductase beta chain: HEP84_33550.
(4) dGDP <=> dGTP. ATP + dGDP <=> ADP + dGTP (R01857, EC 2.7.4.6). Catalysed by nucleoside-diphosphate kinase: ndk.
(5) New starting compound: CDP => dCDP. dCDP + Thioredoxin disulfide + H2O <=> Thioredoxin + CDP (R02024, EC 1.17.4.1). Catalysed by ribonucleoside-diphosphate reductase alpha chain: HEP84_33555, HEP84_37220; ribonucleoside-diphosphate reductase beta chain: HEP84_33550.
(6) dCDP => dCTP. ATP + dCDP <=> ADP + dCTP (R02326, EC 2.7.4.6). Catalysed by nucleoside-diphosphate kinase: ndk.
(7) New starting compound: UDP => dUDP. dUDP + Thioredoxin disulfide + H2O <=> Thioredoxin + UDP (R02018, EC 1.17.4.1). Catalysed by ribonucleoside-diphosphate reductase alpha chain: HEP84_33555, HEP84_37220; ribonucleoside-diphosphate reductase beta chain: HEP84_33550.
(8) dUDP => dUTP. ATP + dUDP <=> ADP + dUTP (R02331, EC 2.7.4.6). Catalysed by nucleoside-diphosphate kinase: ndk.

[Reaction sequence 6 (genes listed for only part of it)]
(1) IMP => Xanthosine 5'-phosphate. IMP + NAD+ + H2O <=> Xanthosine 5'-phosphate + NADH + H+ (R01130, EC 1.1.1.205). Catalysed by IMP dehydrogenase: guaB (HEP84_30955), HEP84_30960.
(2) Xanthosine 5'-phosphate => GMP. Reaction R01230 or R01231. No gene is listed for this step.
(3) GMP <=> GDP. ATP + GMP <=> ADP + GDP (R00332, EC 2.7.4.8). Catalysed by guanylate kinase: gmk (HEP84_12345).
(4) GDP <=> GTP. ATP + GDP <=> ADP + GTP (R00330, EC 2.7.4.6). Catalysed by nucleoside-diphosphate kinase: ndk.

[Reaction sequence 7 (genes listed for only part of it)]
(1) GMP => Guanosine. GMP + H2O <=> Guanosine + Orthophosphate (R01227, EC 3.1.3.5). Catalysed by 5'-nucleotidase: HEP84_24875; 5'-nucleotidase: HEP84_20985.
(2) Guanosine <=> Guanine. Guanosine + Orthophosphate <=> Guanine + alpha-D-Ribose 1-phosphate (R02147, EC 2.4.2.1). Catalysed by purine-nucleoside phosphorylase: HEP84_31895; purine-nucleoside/S-methyl-5'-thioadenosine phosphorylase / adenosine deaminase: pgeF.
(3) Guanine => Xanthine. Reaction R01676. No gene is listed for this step.
(4) Xanthine => Urate. Reaction R02103 (HEP84_09830, HEP84_41905, HEP84_09835, HEP84_41900, HEP84_09840, HEP84_41895), as in step 1 of reaction sequence 2.

[Further reactions]
- D-Ribose 5-phosphate => 5-Phospho-alpha-D-ribose 1-diphosphate. ATP + D-Ribose 5-phosphate <=> AMP + 5-Phospho-alpha-D-ribose 1-diphosphate (R01049, EC 2.7.6.1). Catalysed by ribose-phosphate pyrophosphokinase: HEP84_22580, HEP84_46180.
- 1-(5'-Phosphoribosyl)-5-amino-4-imidazolecarboxamide <=> 5-Amino-4-imidazolecarboxyamide. 1-(5'-Phosphoribosyl)-5-amino-4-imidazolecarboxamide + Diphosphate <=> 5-Amino-4-imidazolecarboxyamide + 5-Phospho-alpha-D-ribose 1-diphosphate (R04378, EC 2.4.2.7). Catalysed by adenine phosphoribosyltransferase: HEP84_12530.
- Adenine => Hypoxanthine. Adenine + H2O <=> Hypoxanthine + Ammonia (R01244, EC 3.5.4.2). Catalysed by adenine deaminase: HEP84_19195.
- Hypoxanthine => IMP. IMP + Diphosphate <=> Hypoxanthine + 5-Phospho-alpha-D-ribose 1-diphosphate (R01132, EC 2.4.2.8). Catalysed by hypoxanthine phosphoribosyltransferase: hpt (HEP84_28920).
- Adenine <=> Deoxyadenosine. Deoxyadenosine + Orthophosphate <=> Adenine + 2-Deoxy-D-ribose 1-phosphate (R02557, EC 2.4.2.1). Catalysed by purine-nucleoside phosphorylase: HEP84_31895.
- dAMP <=> dADP. ATP + dAMP <=> ADP + dADP (R01547, EC 2.7.4.3). Catalysed by adenylate kinase: HEP84_30615.
- dAMP <=> Deoxyadenosine. dAMP + H2O <=> Deoxyadenosine + Orthophosphate (R02088, EC 3.1.3.5). Catalysed by 5'-nucleotidase: HEP84_24875; 5'-nucleotidase: HEP84_20985.
- Deoxyadenosine => Deoxyinosine. Deoxyadenosine + H2O <=> Deoxyinosine + Ammonia (R02556, EC 3.5.4.4). Catalysed by adenosine deaminase: HEP84_06970, HEP84_30305, HEP84_31815.
- Deoxyinosine <=> Hypoxanthine. Deoxyinosine + Orthophosphate <=> Hypoxanthine + 2-Deoxy-D-ribose 1-phosphate (R02748, EC 2.4.2.1). Catalysed by purine-nucleoside phosphorylase: HEP84_31895.
- AMP <=> Adenine. AMP + Diphosphate <=> Adenine + 5-Phospho-alpha-D-ribose 1-diphosphate (R00190, EC 2.4.2.7). Catalysed by adenine phosphoribosyltransferase: HEP84_12530.
- Inosine <=> IMP. ATP + Inosine <=> ADP + IMP (R01131, EC 2.7.1.73). Catalysed by nucleoside kinase: HEP84_35745.
- Inosine => Hypoxanthine. Inosine + H2O <=> Hypoxanthine + D-Ribose (R01770, EC 3.2.2.2). Catalysed by inosine/uridine nucleosidase: HEP84_20100.
- Adenosine <=> AMP. ATP + Adenosine <=> ADP + AMP (R00185, EC 2.7.1.20). Catalysed by adenosine kinase: HEP84_16755.
- Adenosine <=> Adenine. Adenosine + Orthophosphate <=> Adenine + alpha-D-Ribose 1-phosphate (R01561, EC 2.4.2.1). Catalysed by purine-nucleoside phosphorylase: HEP84_31895; purine-nucleoside/S-methyl-5'-thioadenosine phosphorylase / adenosine deaminase: pgeF.
- Xanthine => Xanthosine 5'-phosphate. Xanthosine 5'-phosphate + Diphosphate <=> Xanthine + 5-Phospho-alpha-D-ribose 1-diphosphate (R02142, EC 2.4.2.8). Catalysed by hypoxanthine phosphoribosyltransferase: hpt.
- Xanthosine 5'-phosphate => Xanthosine. Xanthosine 5'-phosphate + H2O <=> Xanthosine + Orthophosphate (R02719, EC 3.1.3.5). Catalysed by 5'-nucleotidase: HEP84_24875; 5'-nucleotidase: HEP84_20985.
- Xanthosine <=> Xanthine. Xanthosine + Orthophosphate <=> Xanthine + alpha-D-Ribose 1-phosphate (R02297, EC 2.4.2.1). Catalysed by purine-nucleoside phosphorylase: HEP84_31895.
- (S)-Allantoin <=> (R)(-)-Allantoin (R03925, EC 5.1.99.3). Catalysed by allantoin racemase: HEP84_15725.
- Urea => HCO3- + Ammonia. Urea + 2 H2O <=> HCO3- + 2 Ammonia (R13420, EC 3.5.1.5). Catalysed by urease subunit alpha: HEP84_10720, HEP84_35195, ureC (HEP84_47040); urease subunit beta: HEP84_10725; urease subunit gamma: HEP84_10730; urease subunit gamma/beta: HEP84_47035.
- Carbamoyl phosphate => HCO3- + Ammonia. ATP + Ammonia + HCO3- <=> ADP + Carbamoyl phosphate + H2O (R00150, EC 2.7.2.2). Catalysed by carbamate kinase: HEP84_48820.
- ADP => P1,P4-Bis(5'-adenosyl)tetraphosphate. ADP + ATP <=> Orthophosphate + P1,P4-Bis(5'-adenosyl)tetraphosphate (R00126, EC 2.7.7.53). Catalysed by ATP adenylyltransferase: HEP84_12615.
- ATP => ADP. ATP + H2O <=> ADP + Orthophosphate (R00086, EC 3.6.1.15). Catalysed by nucleoside-triphosphatase: HEP84_01070.
- ATP => 3',5'-Cyclic AMP. ATP <=> 3',5'-Cyclic AMP + Diphosphate (R00089, EC 4.6.1.1). Catalysed by adenylate cyclase: HEP84_31955.
- GMP => IMP. IMP + Ammonia + NADP+ <=> GMP + NADPH + H+ (R01134, EC 1.7.1.7). Catalysed by GMP reductase: HEP84_12270.
- GMP <=> Guanosine. ATP + Guanosine <=> ADP + GMP (R01228, EC 2.7.1.73). Catalysed by nucleoside kinase: HEP84_35745.
- Guanine => GMP. GMP + Diphosphate <=> Guanine + 5-Phospho-alpha-D-ribose 1-diphosphate (R01229, EC 2.4.2.8). Catalysed by hypoxanthine phosphoribosyltransferase: hpt.
- dGTP => dGMP. dGTP + H2O <=> dGMP + Diphosphate (R01855, EC 3.6.1.-). Catalysed by XTP/dITP diphosphohydrolase: rdgB (HEP84_21240).
- dGMP <=> Deoxyguanosine. dGMP + H2O <=> Deoxyguanosine + Orthophosphate (R01968, EC 3.1.3.5). Catalysed by 5'-nucleotidase: HEP84_24875; 5'-nucleotidase: HEP84_20985.
- dGMP <=> dGDP. ATP + dGMP <=> ADP + dGDP (R02090, EC 2.7.4.8). Catalysed by guanylate kinase: gmk.
- N6-Succino-2-amino-2'-deoxyadenylate => dZMP. N6-Succino-2-amino-2'-deoxyadenylate <=> dZMP + Fumarate (R12851, EC 4.3.2.2). Catalysed by adenylosuccinate lyase: purB.
- dZMP => dZDP. dZMP + ATP <=> dZDP + ADP (R12852, EC 2.7.4.8). Catalysed by guanylate kinase: gmk.
- dZDP => dZTP. dZDP + ATP <=> dZTP + ADP (R12853, EC 2.7.4.6). Catalysed by nucleoside-diphosphate kinase: ndk.
- Deoxyguanosine <=> Guanine. Deoxyguanosine + Orthophosphate <=> Guanine + 2-Deoxy-D-ribose 1-phosphate (R01969, EC 2.4.2.1). Catalysed by purine-nucleoside phosphorylase: HEP84_31895.
- dGTP => Deoxyguanosine. dGTP + H2O <=> Deoxyguanosine + Triphosphate (R01856, EC 3.1.5.1). Catalysed by dGTPase: HEP84_18675.
- GTP => Guanosine 3'-diphosphate 5'-triphosphate. ATP + GTP <=> AMP + Guanosine 3'-diphosphate 5'-triphosphate (R00429, EC 2.7.6.5). Catalysed by GTP diphosphokinase / guanosine-3',5'-bis(diphosphate) 3'-diphosphatase: HEP84_12525, HEP84_37030.
- Guanosine 3'-diphosphate 5'-triphosphate <=> Guanosine 3',5'-bis(diphosphate). Guanosine 3'-diphosphate 5'-triphosphate + H2O <=> Guanosine 3',5'-bis(diphosphate) + Orthophosphate (R03409, EC 3.6.1.11, 3.6.1.40). Catalysed by exopolyphosphatase / guanosine-5'-triphosphate,3'-diphosphate pyrophosphatase: HEP84_02815, HEP84_22360, HEP84_29170.
- Guanosine 3',5'-bis(diphosphate) <=> GDP. Guanosine 3',5'-bis(diphosphate) + H2O <=> GDP + Diphosphate (R00336, EC 3.1.7.2). Catalysed by GTP diphosphokinase / guanosine-3',5'-bis(diphosphate) 3'-diphosphatase: HEP84_12525, HEP84_37030.
- GTP => 3',5'-Cyclic GMP. GTP <=> 3',5'-Cyclic GMP + Diphosphate (R00434, EC 4.6.1.1). Catalysed by adenylate cyclase: HEP84_31955.
- IDP <=> ITP. ATP + IDP <=> ADP + ITP (R00722, EC 2.7.4.6). Catalysed by nucleoside-diphosphate kinase: ndk.
- ITP => IMP. ITP + H2O <=> IMP + Diphosphate (R00720, EC 3.6.1.66). Catalysed by XTP/dITP diphosphohydrolase: rdgB.
- alpha-D-Ribose 1-phosphate <=> D-Ribose 5-phosphate (R01057, EC 5.4.2.2). Catalysed by phosphoglucomutase: pgm (HEP84_49495).
- XTP => Xanthosine 5'-phosphate. XTP + H2O <=> Xanthosine 5'-phosphate + Diphosphate (R02720, EC 3.6.1.66). Catalysed by XTP/dITP diphosphohydrolase: rdgB.
- dIDP <=> dITP. ATP + dIDP <=> ADP + dITP (R03530, EC 2.7.4.6). Catalysed by nucleoside-diphosphate kinase: ndk.
- dITP => 2'-Deoxyinosine 5'-phosphate. dITP + H2O <=> 2'-Deoxyinosine 5'-phosphate + Diphosphate (R03531, EC 3.6.1.66). Catalysed by XTP/dITP diphosphohydrolase: rdgB.
- 2',3'-Cyclic AMP => 3'-AMP. 2',3'-Cyclic AMP + H2O <=> 3'-AMP (R03537, EC 3.1.4.16). Catalysed by 2',3'-cyclic-nucleotide 2'-phosphodiesterase / 3'-nucleotidase: HEP84_15910, HEP84_28205.
- 3'-AMP => Adenosine. 3'-AMP + H2O <=> Adenosine + Orthophosphate (R01562, EC 3.1.3.6). Catalysed by 2',3'-cyclic-nucleotide 2'-phosphodiesterase / 3'-nucleotidase: HEP84_15910, HEP84_28205.
- 2',3'-Cyclic GMP => Guanosine 3'-phosphate. 2',3'-Cyclic GMP + H2O <=> Guanosine 3'-phosphate (R05135, EC 3.1.4.16). Catalysed by 2',3'-cyclic-nucleotide 2'-phosphodiesterase / 3'-nucleotidase: HEP84_15910, HEP84_28205.
- Guanosine 3'-phosphate => Guanosine. Guanosine 3'-phosphate + H2O <=> Guanosine + Orthophosphate (R02148, EC 3.1.3.6). Catalysed by 2',3'-cyclic-nucleotide 2'-phosphodiesterase / 3'-nucleotidase: HEP84_15910, HEP84_28205.
- Sulfate => Adenylyl sulfate. ATP + Sulfate <=> Diphosphate + Adenylyl sulfate (R00529, EC 2.7.7.4). Catalysed by sulfate adenylyltransferase subunit 1: HEP84_38620; sulfate adenylyltransferase subunit 2: cysD (HEP84_38625).
- Adenylyl sulfate => 3'-Phosphoadenylyl sulfate. ATP + Adenylyl sulfate <=> ADP + 3'-Phosphoadenylyl sulfate (R00509, EC 2.7.1.25). Catalysed by adenylylsulfate kinase: HEP84_37865, cysC (HEP84_38630).
- Adenylyl sulfate => P1,P4-Bis(5'-adenosyl)tetraphosphate. Adenylyl sulfate + ATP <=> Sulfate + P1,P4-Bis(5'-adenosyl)tetraphosphate (R01618, EC 2.7.7.53). Catalysed by ATP adenylyltransferase: HEP84_12615.

This pathway is Purine metabolism - Streptomyces sp. RLB1-33.
KEGG pathway strl00230
Class: Metabolism > Nucleotide metabolism

[Modules complete in this genome]
- De novo purine biosynthesis, PRPP + glutamine => IMP (M00048)
- Adenine ribonucleotide biosynthesis, IMP => ADP,ATP (M00049)
- Deoxyribonucleotide biosynthesis, ADP/GDP/CDP/UDP => dATP/dGTP/dCTP/dUTP (M00053)
- PRPP biosynthesis, ribose-5P => PRPP (M00005)
- Purine degradation, xanthine => urea (M00546)
- Adenine ribonucleotide degradation, AMP => Urate (M00958)
